AGORA2 Acinetobacter baumannii ABNIH18: Fatty acid oxidation
Organism: Acinetobacter baumannii ABNIH18
8 reactions and 11 genes.

- Acetyl-CoA + Butanoyl-CoA <=> 3-Oxohexanoyl-CoA + CoA in the cytosol. acetyl-CoA C-acyltransferase (butanoyl-CoA) (r) (EC 2.3.1.16), encoded by (ABNIH18_RS38800 or ABNIH18_RS32775 or ABNIH18_RS25375 or ABNIH18_RS38045 or ABNIH18_RS25330) or (ABNIH18_RS36695 or ABNIH18_RS38800 or ABNIH18_RS32775 or ABNIH18_RS26605 or ABNIH18_RS25375 or ABNIH18_RS26930 or ABNIH18_RS25330 or ABNIH18_RS38045). MetaNetX MNXR343.
- Acetyl-CoA + Hexanoyl-CoA (n-C6:0CoA) <=> 3-Oxooctanoyl-CoA + CoA in the cytosol. acetyl-CoA C-acyltransferase (hexanoyl-CoA) (r) (EC 2.3.1.16), encoded by ABNIH18_RS38800 or ABNIH18_RS25375 or ABNIH18_RS32775 or ABNIH18_RS25330 or ABNIH18_RS38045. MetaNetX MNXR344.
- Acetyl-CoA + Octanoyl-CoA (n-C8:0CoA) <=> 3-Oxodecanoyl-CoA + CoA in the cytosol. acetyl-CoA C-acyltransferase (octanoyl-CoA) (r) (EC 2.3.1.16), encoded by ABNIH18_RS38045 or ABNIH18_RS25330 or ABNIH18_RS32775 or ABNIH18_RS25375 or ABNIH18_RS38800. MetaNetX MNXR345.
- Acetyl-CoA + Decanoyl-CoA (n-C10:0CoA) <=> 3-Oxododecanoyl-CoA + CoA in the cytosol. acetyl-CoA C-acyltransferase (decanoyl-CoA) (r) (EC 2.3.1.16), encoded by ABNIH18_RS25330 or ABNIH18_RS38045 or ABNIH18_RS38800 or ABNIH18_RS25375 or ABNIH18_RS32775. MetaNetX MNXR346.
- Acetyl-CoA + Dodecanoyl-CoA (n-C12:0CoA) <=> 3-Oxotetradecanoyl-CoA + CoA in the cytosol. acetyl-CoA C-acyltransferase (dodecanoyl-CoA) (r) (EC 2.3.1.16), encoded by ABNIH18_RS38045 or ABNIH18_RS25330 or ABNIH18_RS38800 or ABNIH18_RS32775 or ABNIH18_RS25375. MetaNetX MNXR347.
- Acetyl-CoA + Tetradecanoyl-CoA (n-C14:0CoA) <=> 3-oxopalmitoyl-CoA(4-) + CoA in the cytosol. acetyl-CoA C-acyltransferase (tetradecanoyl-CoA) (r) (EC 2.3.1.16), encoded by ABNIH18_RS38800 or ABNIH18_RS25375 or ABNIH18_RS32775 or ABNIH18_RS25330 or ABNIH18_RS38045. MetaNetX MNXR348.
- acyl carrier protein + Acetyl-CoA <=> Acetyl-ACP + CoA in the cytosol. Acetyl Coenzyme A Acp Transacylase (EC 2.3.1.38), encoded by unknown gene and ABNIH18_RS28420. MetaNetX MNXR35617.
- acyl carrier protein + Malonyl-CoA <=> CoA + Malonyl-[acyl-carrier protein] in the cytosol. Malonyl Coenzyme A-Acp Transacylase (EC 2.3.1.85), encoded by ABNIH18_RS35730 or ABNIH18_RS29840. MetaNetX MNXR35619.